One subsystem of Nostoc-punctiforme (paromita98/RECONSTRUCTION-OF-GENOME-SCALE-METABOLIC-MODEL), a genome-scale metabolic model of Nostoc punctiforme: 41 reactions.

reaction | equation | compartment | EC | gene rule | PMID
Succinyl-CoA:acetyl-CoA C-acyltransferase | CoA + 3-Oxoadipyl-CoA → Acetyl-CoA + Succinyl-CoA | cytosol | 2.3.1.16 | - | -
acetyl-CoA:propanoyl-CoA 2-C-acetyltransferase | Acetyl-CoA + Propionyl-CoA ⇌ CoA + 2-Methylacetoacetyl-CoA | cytosol | 2.3.1.16 | - | -
butanoyl-CoA:acetyl-CoA C-butanoyltransferase | Acetyl-CoA + Butyryl-CoA ⇌ CoA + 3-Oxohexanoyl-CoA | cytosol | 2.3.1.16 | - | -
Octanoyl-CoA:acetyl-CoA C-acyltransferase | Acetyl-CoA + Octanoyl-CoA ⇌ CoA + 3-Oxodecanoyl-CoA | cytosol | 2.3.1.16 | - | -
myristoyl-CoA:acetylCoA C-myristoyltransferase | Acetyl-CoA + Myristoyl-CoA ⇌ CoA + 3-Oxopalmitoyl-CoA | cytosol | 2.3.1.16 | - | -
Decanoyl-CoA:acetyl-CoA C-acyltransferase | Acetyl-CoA + Decanoyl-CoA ⇌ CoA + 3-Oxododecanoyl-CoA | cytosol | 2.3.1.16 | - | -
Hexanoyl-CoA:acetyl-CoA C-acyltransferase | Acetyl-CoA + Hexanoyl-CoA ⇌ CoA + 3-Oxooctanoyl-CoA | cytosol | 2.3.1.16 | - | -
rxn03796 | CoA + Benzoyl acetyl-CoA ⇌ H+ + Acetyl-CoA + Benzoyl-CoA | cytosol | 2.3.1.16 | - | -
Acyl-CoA:acetyl-CoA C-acyltransferase | Acetyl-CoA + Acyl-CoA ⇌ CoA + 3-Oxoacyl-CoA | cytosol | 2.3.1.16 | - | -
Lauroyl-CoA:acetyl-CoA C-acyltransferase | Acetyl-CoA + Lauroyl-CoA ⇌ CoA + 3-Oxotetradecanoyl-CoA | cytosol | 2.3.1.16 | - | -
rxn07681 | Acetyl-CoA + OPC6-CoA ⇌ CoA + 3-Oxo-OPC8-CoA | cytosol | 2.3.1.16 | - | -
rxn07685 | Acetyl-CoA + OPC4-CoA ⇌ CoA + 3-Oxo-OPC6-CoA | cytosol | 2.3.1.16 | - | -
rxn07689 | Acetyl-CoA + (+)-7-Isojasmonic acid CoA ⇌ CoA + 3-Oxo-OPC4-CoA | cytosol | 2.3.1.16 | - | -
rxn07727 | Acetyl-CoA + (4Z,7Z,10Z,13Z,16Z,19Z)-Docosahexaenoyl-CoA ⇌ CoA + (6Z,9Z,12Z,15Z,18Z,21Z)-3-Oxotetracosahexa-6,9,12,15,18,21-enoyl-CoA | cytosol | 2.3.1.16 | - | -
rxn07743 | Acetyl-CoA + (4Z,7Z,10Z,13Z,16Z)-Docosapentaenoyl-CoA ⇌ CoA + (6Z,9Z,12Z,15Z,18Z)-3-Oxotetracosapenta-6,9,12,15,18-enoyl-CoA | cytosol | 2.3.1.16 | - | -
7-methyl-3-oxo-6-octenoyl-CoA:acetyl-CoA C-acyltransferase | CoA + 7-Methyl-3-oxo-6-octenoyl-CoA ⇌ Acetyl-CoA + 5-Methylhex-4-enoyl-CoA | cytosol | 2.3.1.16 | - | -
3-methylcrotonyl-CoA:acetyl-CoA C-acyltransferase | CoA + 5-Methyl-3-oxo-4-hexenoyl-CoA ⇌ H+ + Acetyl-CoA + Dimethylacryloyl-CoA | cytosol | 2.3.1.16 | - | -
3-Hydroxyisopentyl-CoA hydro-lyase | 3-Hydroxyisovaleryl-CoA ⇌ H2O + H+ + Dimethylacryloyl-CoA | cytosol | 4.2.1.17 | - | -
3-Hydroxypropionyl-CoA hydro-lyase | 3-Hydroxypropanoyl-CoA ⇌ H2O + Acrylyl-CoA | cytosol | 4.2.1.116 | - | -
(S)-3-Hydroxydodecanoyl-CoA hydro-lyase | (S)-3-Hydroxydodecanoyl-CoA ⇌ H2O + (2E)-Dodecenoyl-CoA | cytosol | 4.2.1.17 | - | -
(2S,3S)-3-Hydroxy-2-methylbutanoyl-CoA hydro-liase | 2-methyl-3-hydroxy-butyryl-CoA ⇌ H2O + Tiglyl-CoA | cytosol | 4.2.1.17 | - | -
Enoyl-CoA-hydratase-1 | H2O + H+ + Tiglyl-CoA ⇌ 3-Hydroxy-2-methyl-butyryl-CoA | cytosol | 4.2.1.17 | - | -
(S)-3-Hydroxyisobutyryl-CoA hydro-lyase | H2O + Methacrylyl-CoA ⇌ (S)-3-Hydroxyisobutyryl-CoA | cytosol | 4.2.1.17 | - | -
(S)-3-Hydroxyhexadecanoyl-CoA hydro-lyase | (S)-3-Hydroxyhexadecanoyl-CoA ⇌ H2O + (2E)-Hexadecenoyl-CoA | cytosol | 4.2.1.17 | - | -
(S)-3-Hydroxytetradecanoyl-CoA hydro-lyase | (S)-3-Hydroxytetradecanoyl-CoA ⇌ H2O + (2E)-Tetradecenoyl-CoA | cytosol | 4.2.1.17 | - | -
(S)-Hydroxydecanoyl-CoA hydro-lyase | (S)-Hydroxydecanoyl-CoA ⇌ H2O + (2E)-Decenoyl-CoA | cytosol | 4.2.1.17 | - | -
(S)-Hydroxyoctanoyl-CoA hydro-lyase | (S)-Hydroxyoctanoyl-CoA ⇌ H2O + (2E)-Octenoyl-CoA | cytosol | 4.2.1.17 | - | -
(S)-Hydroxyhexanoyl-CoA hydro-lyase | (S)-Hydroxyhexanoyl-CoA ⇌ H2O + (2E)-Hexenoyl-CoA | cytosol | 4.2.1.17 | - | -
acetyl-CoA C-acyltransferase, putative / 3-ketoacyl-CoA thiolase, putative | CoA + 3alpha,7alpha-Dihydroxy-5beta-24-oxocholestanoyl-CoA → Propionyl-CoA + Chenodeoxyglycocholoyl-CoA | cytosol | 2.3.1.16 | - | -
cis-2-Methyl-5-isopropylhexa-2,5-dienoyl-CoA hydro-lyase | H2O + cis-2-Methyl-5-isopropylhexa-2,5-dienoyl-CoA ⇌ 3-Hydroxy-2,6-dimethyl-5-methylene-heptanoyl-CoA | cytosol | 4.2.1.17 | - | -
trans-2-Methyl-5-isopropylhexa-2,5-dienoyl-CoA hydro-lyase | H2O + trans-2-Methyl-5-isopropylhexa-2,5-dienoyl-CoA ⇌ 3-Hydroxy-2,6-dimethyl-5-methylene-heptanoyl-CoA | cytosol | 4.2.1.17 | - | -
(3S)-3-hydroxyacyl-CoA hydro-lyase | H2O + 5-Carboxy-2-pentenoyl-CoA ⇌ H+ + (3S)-3-Hydroxyadipyl-CoA | cytosol | 4.2.1.17 | - | -
(3S)-3-Hydroxyacyl-CoA hydro-lyase | (S)-3-Hydroxyacyl-CoA ⇌ H2O + trans-2-Enoyl-CoA | cytosol | 4.2.1.17 | - | -
(3R)-3-Hydroxyacyl-CoA hydro-lyase | (R)-3-Hydroxyacyl-CoA ⇌ H2O + cis-2,3-Dehydroacyl-CoA | cytosol | 4.2.1.17 | - | -
rxn07679 | 3-Hydroxy-OPC8-CoA ⇌ H2O + trans-2-Enoyl-OPC8-CoA | cytosol | 4.2.1.17 | - | -
rxn07683 | 3-Hydroxy-OPC6-CoA ⇌ H2O + trans-2-Enoyl-OPC6-CoA | cytosol | 4.2.1.17 | - | -
rxn07687 | 3-Hydroxy-OPC4-CoA ⇌ H2O + trans-2-Enoyl-OPC4-CoA | cytosol | 4.2.1.17 | - | -
3-hydroxy-5-methylhex-4-enoyl-CoA hydro-lyase | H2O + (2E)-5-Methylhexa-2,4-dienoyl-CoA ⇌ 3-Hydroxy-5-methylhex-4-enoyl-CoA | cytosol | 4.2.1.17 | - | -
3-hydroxyacyl-CoA dehydratase (3-hydroxyoctadecanoyl-CoA) | (S)-3-Hydroxyoctadecanoyl-CoA ⇌ H2O + (2E)-Octadecenoyl-CoA | cytosol | 4.2.1.17 | - | -
3-ketoacyl-CoA thiolase | CoA + 3-Oxostearoyl-CoA → H+ + Acetyl-CoA + Palmitoyl-CoA | cytosol | 2.3.1.16 | - | -
Enoyl-CoA hydratase | H2O + H+ + Methacrylyl-CoA ⇌ 3-Hydroxyisobutyryl-CoA | cytosol | 4.2.1.17 | - | -

Subsystem: (4Z,7Z,10Z,13Z,16Z)-docosapentaenoate biosynthesis (6-desaturase)